C_beijerinckii_791 (DriesClose/Validation-PaRMMoSaHN): D-sorbitol degradation I
Organism: an organism or community that the file does not name
5 reactions and 3 genes.

1. D-Glucitol:NAD+ 2-oxidoreductase, EC 1.1.1.14
   NAD + Sorbitol <=> H+ + NADH + D-Fructose  (cytosol)
   Genes: HFBJIN_02985 or HFBJIN_07930
   KEGG R00875; MetaNetX MNXR104283

2. ATP:D-fructose 6-phosphotransferase, EC 2.7.1.4
   ATP + D-Fructose => H+ + ADP + D-fructose-6-phosphate  (cytosol)
   Genes: HFBJIN_19815
   KEGG R00760; MetaNetX MNXR106668

3. ATP:D-fructose 6-phosphotransferase, EC 2.7.1.4
   ATP + D-Fructose => H+ + ADP + 6-O-phosphonato-beta-D-fructofuranose  (cytosol)
   Genes: HFBJIN_19815

4. L-iditol:NAD+ 2-oxidoreductase, EC 1.1.1.14
   NAD + L-Iditol <=> H+ + NADH + L-Sorbose  (cytosol)
   Genes: HFBJIN_02985 or HFBJIN_07930
   KEGG R07145; MetaNetX MNXR110845

5. ATP:D-fructose 6-phosphotransferase, EC 2.7.1.4
   ATP + FRUCTOSE => H+ + ADP + 6-O-phosphonato-beta-D-fructofuranose  (cytosol)
   Genes: HFBJIN_19815